Generated by homology with MetaCyc database (JunGeng/Microbiota-D3): thiazole biosynthesis II (aerobic bacteria)
Organism: Anaerobutyricum hallii DSM 3353
4 reactions and 7 genes.

1. 1-deoxy-D-xylulose-5-phosphate synthase;1-deoxy-D-xylulose 5-phosphate synthase;1-deoxyxylulose-5-phosphate synthase (DXS-RXN), EC 2.2.1.7
   D-glyceraldehyde 3-phosphate + H+ + pyruvate → CO2 + 1-deoxy-D-xylulose 5-phosphate  (system)
   Genes: KDJ91_RS02360 [WP_005343276.1] or dxs [WP_005343575.1] or KDJ91_RS00780 [WP_005349323.1] or WP_044923095.1

2. thiazole synthase;1-deoxy-D-xylulose 5-phosphate:thiol sulfurtransferase (THIAZOLSYN2-RXN), EC 2.8.1.10
   2-iminoacetate + 1-deoxy-D-xylulose 5-phosphate + C-terminal Gly-NH-CH(2)-C(O)SH residue → 2-[(2R,5Z)-2-carboxy-4-methylthiazol-5(2H)-ylidene]ethyl phosphate + C-terminal Gly-Gly residue + 2 H2O  (system)
   Genes: KDJ91_RS08665 [WP_005346597.1]
   Evidence: PMID 14567704

3. cysteine desulfurase;L-cysteine:[protein cysteine] sulfurtransferase (RXN0-308)
   L-cysteine + -Cys- → L-alanine + C15812  (system)
   Genes: KDJ91_RS04610 [WP_005345051.1] or KDJ91_RS05565 [WP_005350401.1]

4. cysteine desulfurtrase (RXN-12621)
   Adenylated-ThiS-Proteins + A(H2) + C15812 → AMP + an oxidized electron carrier + -Cys- + 2 H+ + C-terminal Gly-NH-CH(2)-C(O)SH residue  (system)
   Genes: KDJ91_RS05565 [WP_005350401.1]

Genes: KDJ91_RS04610, KDJ91_RS05565, KDJ91_RS02360, dxs, KDJ91_RS00780, WP_044923095.1, KDJ91_RS08665